# 2-Oxocarboxylic acid metabolism - Arthrobacter sp. MN05-02
KEGG pathway artm01210
Organism: Arthrobacter sp. MN05-02 (Prokaryotes > Bacteria > Actinomycetota > Arthrobacter)
Derived from the reference map by orthology, which does not show that the pathway is active here.
Only part of this genome's gene assignments is listed here.
Class: Pathway map

Valine/isoleucine biosynthesis, pyruvate => valine / 2-oxobutanoate => isoleucine (module M00019, complete in this genome)
(1) Pyruvate => (S)-2-Acetolactate. (S)-2-Acetolactate + CO2 <=> 2 Pyruvate (R00226, EC 2.2.1.6). Catalysed by acetolactate synthase I/III small subunit: ilvH (MN0502_20210).
(2) (S)-2-Acetolactate <=> 3-Hydroxy-3-methyl-2-oxobutanoic acid (R05071, EC 1.1.1.86). Catalysed by ketol-acid reductoisomerase: ilvC (MN0502_20200).
(3) 3-Hydroxy-3-methyl-2-oxobutanoic acid => (R)-2,3-Dihydroxy-3-methylbutanoate. (R)-2,3-Dihydroxy-3-methylbutanoate + NADP+ <=> 3-Hydroxy-3-methyl-2-oxobutanoic acid + NADPH + H+ (R04440, EC 1.1.1.86). Catalysed by ketol-acid reductoisomerase: ilvC.
  Alternative to steps 2-3: (S)-2-Acetolactate => (R)-2,3-Dihydroxy-3-methylbutanoate. (R)-2,3-Dihydroxy-3-methylbutanoate + NADP+ <=> (S)-2-Acetolactate + NADPH + H+ (R04439, EC 1.1.1.86). Catalysed by ketol-acid reductoisomerase: ilvC.
(4) (R)-2,3-Dihydroxy-3-methylbutanoate => 3-Methyl-2-oxobutanoic acid. (R)-2,3-Dihydroxy-3-methylbutanoate <=> 3-Methyl-2-oxobutanoic acid + H2O (R04441, EC 4.2.1.9). Catalysed by dihydroxy-acid dehydratase: ilvD (MN0502_20230).
(5) 3-Methyl-2-oxobutanoic acid <=> L-Valine. L-Valine + 2-Oxoglutarate <=> 3-Methyl-2-oxobutanoic acid + L-Glutamate (R01214, EC 2.6.1.42). Catalysed by branched-chain amino acid aminotransferase: ilvE (MN0502_20090).
(6) New starting compound: 2-Oxobutanoate => (S)-2-Aceto-2-hydroxybutanoate. Pyruvate + 2-Oxobutanoate <=> (S)-2-Aceto-2-hydroxybutanoate + CO2 (R08648, EC 2.2.1.6). Catalysed by acetolactate synthase I/III small subunit: ilvH.
(7) (S)-2-Aceto-2-hydroxybutanoate <=> (R)-3-Hydroxy-3-methyl-2-oxopentanoate (R05069, EC 1.1.1.86). Catalysed by ketol-acid reductoisomerase: ilvC.
(8) (R)-3-Hydroxy-3-methyl-2-oxopentanoate => (R)-2,3-Dihydroxy-3-methylpentanoate. (R)-2,3-Dihydroxy-3-methylpentanoate + NADP+ <=> (R)-3-Hydroxy-3-methyl-2-oxopentanoate + NADPH + H+ (R05068, EC 1.1.1.86). Catalysed by ketol-acid reductoisomerase: ilvC.
(9) (R)-2,3-Dihydroxy-3-methylpentanoate => (S)-3-Methyl-2-oxopentanoic acid. (R)-2,3-Dihydroxy-3-methylpentanoate <=> (S)-3-Methyl-2-oxopentanoic acid + H2O (R05070, EC 4.2.1.9). Catalysed by dihydroxy-acid dehydratase: ilvD.
(10) (S)-3-Methyl-2-oxopentanoic acid <=> L-Isoleucine. L-Isoleucine + 2-Oxoglutarate <=> (S)-3-Methyl-2-oxopentanoic acid + L-Glutamate (R02199, EC 2.6.1.42). Catalysed by branched-chain amino acid aminotransferase: ilvE.

Leucine biosynthesis, 2-oxoisovalerate => 2-oxoisocaproate (module M00432, complete in this genome)
(1) 3-Methyl-2-oxobutanoic acid + Acetyl-CoA => alpha-Isopropylmalate. alpha-Isopropylmalate + CoA <=> Acetyl-CoA + 3-Methyl-2-oxobutanoic acid + H2O (R01213, EC 2.3.3.13). Catalysed by 2-isopropylmalate synthase: leuA (MN0502_17630).
(2) alpha-Isopropylmalate => (2R,3S)-3-Isopropylmalate. alpha-Isopropylmalate <=> 2-Isopropylmaleate + H2O (R03968, EC 4.2.1.33). Catalysed by 3-isopropylmalate/(R)-2-methylmalate dehydratase large subunit: leuC (MN0502_19950); 3-isopropylmalate/(R)-2-methylmalate dehydratase small subunit: leuD (MN0502_19940). Then: (2R,3S)-3-Isopropylmalate <=> 2-Isopropylmaleate + H2O (R04001, EC 4.2.1.33). Catalysed by 3-isopropylmalate/(R)-2-methylmalate dehydratase large subunit: leuC; 3-isopropylmalate/(R)-2-methylmalate dehydratase small subunit: leuD.
(3) (2R,3S)-3-Isopropylmalate => 4-Methyl-2-oxopentanoate. (2R,3S)-3-Isopropylmalate + NAD+ <=> (2S)-2-Isopropyl-3-oxosuccinate + NADH + H+ (R04426, EC 1.1.1.85). Catalysed by 3-isopropylmalate dehydrogenase: leuB (MN0502_20100). Then: 4-Methyl-2-oxopentanoate + CO2 <=> (2S)-2-Isopropyl-3-oxosuccinate (R01652). Non-enzymatic.

Ornithine biosynthesis, glutamate => ornithine (module M00028, partly present)
(1) L-Glutamate => N-Acetyl-L-glutamate. Acetyl-CoA + L-Glutamate <=> CoA + N-Acetyl-L-glutamate (R00259, EC 2.3.1.1). Catalysed by glutamate N-acetyltransferase / amino-acid N-acetyltransferase: argJ (MN0502_12710).
(2) N-Acetyl-L-glutamate => N-Acetyl-L-glutamate 5-phosphate. ATP + N-Acetyl-L-glutamate <=> ADP + N-Acetyl-L-glutamate 5-phosphate (R02649, EC 2.7.2.8). Catalysed by acetylglutamate kinase: argB (MN0502_12720).
(3) N-Acetyl-L-glutamate 5-phosphate => N-Acetyl-L-glutamate 5-semialdehyde. N-Acetyl-L-glutamate 5-semialdehyde + Orthophosphate + NADP+ <=> N-Acetyl-L-glutamate 5-phosphate + NADPH + H+ (R03443, EC 1.2.1.38). Catalysed by N-acetyl-gamma-glutamyl-phosphate reductase: argC (MN0502_12700).
(4) N-Acetyl-L-glutamate 5-semialdehyde => N-Acetylornithine. Reaction R02283.
(5) N-Acetylornithine => L-Ornithine. N-Acetylornithine + L-Glutamate <=> L-Ornithine + N-Acetyl-L-glutamate (R02282, EC 2.3.1.35). Catalysed by glutamate N-acetyltransferase / amino-acid N-acetyltransferase: argJ.

Isoleucine biosynthesis, pyruvate => 2-oxobutanoate (module M00535, partly present)
(1) Pyruvate => (R)-2-Methylmalate. Reaction R07399.
(2) (R)-2-Methylmalate => 2-Methylmaleate. (R)-2-Methylmalate <=> 2-Methylmaleate + H2O (R03896, EC 4.2.1.35). Catalysed by 3-isopropylmalate/(R)-2-methylmalate dehydratase large subunit: leuC; 3-isopropylmalate/(R)-2-methylmalate dehydratase small subunit: leuD.
(3) 2-Methylmaleate => D-erythro-3-Methylmalate. 2-Methylmaleate + H2O <=> D-erythro-3-Methylmalate (R03898, EC 4.2.1.35). Catalysed by 3-isopropylmalate/(R)-2-methylmalate dehydratase large subunit: leuC; 3-isopropylmalate/(R)-2-methylmalate dehydratase small subunit: leuD.
(4) D-erythro-3-Methylmalate => 2-Oxobutanoate. 2-Oxobutanoate + CO2 + NADH + H+ <=> D-erythro-3-Methylmalate + NAD+ (R00994, EC 1.1.1.85). Catalysed by 3-isopropylmalate dehydrogenase: leuB.

Further reactions
  L-Aspartate => 4-Phospho-L-aspartate. ATP + L-Aspartate <=> ADP + 4-Phospho-L-aspartate (R00480, EC 2.7.2.4). Catalysed by aspartate kinase: MN0502_04090.
  4-Phospho-L-aspartate => L-Aspartate 4-semialdehyde. L-Aspartate 4-semialdehyde + Orthophosphate + NADP+ <=> 4-Phospho-L-aspartate + NADPH + H+ (R02291, EC 1.2.1.11). Catalysed by aspartate-semialdehyde dehydrogenase: asd (MN0502_25850).
  2-Oxoglutarate => Succinyl-CoA. 2-Oxoglutarate + CoA + NAD+ <=> Succinyl-CoA + CO2 + NADH + H+ (R08549, EC 1.2.1.105). Catalysed by dihydrolipoyl dehydrogenase: pdhD (MN0502_13830); multifunctional 2-oxoglutarate metabolism enzyme: kgd (MN0502_21570).
  2-Oxoadipate => Glutaryl-CoA. 2-Oxoadipate + CoA + NAD+ <=> Glutaryl-CoA + CO2 + NADH + H+ (R01933, EC 1.2.1.-). Catalysed by dihydrolipoyl dehydrogenase: pdhD.
  2-Oxoadipate <=> L-2-Aminoadipate. L-2-Aminoadipate + 2-Oxoglutarate <=> 2-Oxoadipate + L-Glutamate (R01939, EC 2.6.1.39). Catalysed by 2-aminoadipate transaminase: avtA (MN0502_31570).
  Pyruvate => Acetyl-CoA. Pyruvate + CoA + NAD+ <=> Acetyl-CoA + CO2 + NADH + H+ (R00209, EC 1.2.1.104). Catalysed by pyruvate dehydrogenase E1 component: aceE (MN0502_18980); dihydrolipoyl dehydrogenase: pdhD.
  3-Methyl-2-oxobutanoic acid => 2-Methylpropanoyl-CoA. 3-Methyl-2-oxobutanoic acid + CoA + NAD+ <=> 2-Methylpropanoyl-CoA + CO2 + NADH + H+ (R01210, EC 1.2.1.25). Catalysed by 2-oxoisovalerate dehydrogenase E1 component subunit alpha: MN0502_11740, pdhA_1 (MN0502_27270), pdhA_2 (MN0502_31610); dihydrolipoyl dehydrogenase: pdhD.
  2-Oxobutanoate <=> (S)-2-Aminobutanoate. (S)-2-Aminobutanoate + 2-Oxoglutarate <=> 2-Oxobutanoate + L-Glutamate (R10991, EC 2.6.1.42). Catalysed by branched-chain amino acid aminotransferase: ilvE.
  (S)-3-Methyl-2-oxopentanoic acid => (S)-2-Methylbutanoyl-CoA. (S)-3-Methyl-2-oxopentanoic acid + CoA + NAD+ <=> (S)-2-Methylbutanoyl-CoA + CO2 + NADH + H+ (R03171, EC 1.2.1.25). Catalysed by 2-oxoisovalerate dehydrogenase E1 component subunit alpha: MN0502_11740, pdhA_1, pdhA_2; dihydrolipoyl dehydrogenase: pdhD.
  alpha-Isopropylmalate => (2R,3S)-3-Isopropylmalate. (2R,3S)-3-Isopropylmalate <=> alpha-Isopropylmalate (R10170, EC 4.2.1.33). Catalysed by 3-isopropylmalate/(R)-2-methylmalate dehydratase large subunit: leuC; 3-isopropylmalate/(R)-2-methylmalate dehydratase small subunit: leuD.
  (2R,3S)-3-Isopropylmalate => 4-Methyl-2-oxopentanoate. (2R,3S)-3-Isopropylmalate + NAD+ <=> 4-Methyl-2-oxopentanoate + CO2 + NADH + H+ (R10052, EC 1.1.1.85). Catalysed by 3-isopropylmalate dehydrogenase: leuB.
  4-Methyl-2-oxopentanoate <=> L-Leucine. L-Leucine + 2-Oxoglutarate <=> 4-Methyl-2-oxopentanoate + L-Glutamate (R01090, EC 2.6.1.42). Catalysed by branched-chain amino acid aminotransferase: ilvE.
  4-Methyl-2-oxopentanoate => 3-Methylbutanoyl-CoA. 4-Methyl-2-oxopentanoate + CoA + NAD+ <=> 3-Methylbutanoyl-CoA + CO2 + NADH + H+ (R01651, EC 1.2.1.25). Catalysed by 2-oxoisovalerate dehydrogenase E1 component subunit alpha: MN0502_11740, pdhA_1, pdhA_2; dihydrolipoyl dehydrogenase: pdhD.
  L-Alanine <=> Pyruvate. L-Alanine + Glyoxylate <=> Pyruvate + Glycine (R00369, EC 2.6.1.-). Catalysed by 2-aminoadipate transaminase: avtA.
  2-(2'-Methylthio)ethylmalic acid <=> 3-(2'-Methylthio)ethylmalic acid (R08620, EC 4.2.1.170). Catalysed by 3-isopropylmalate/(R)-2-methylmalate dehydratase large subunit: leuC.
  Links 2-Oxo-5-methylthiopentanoic acid and Homomethionine. 2-Oxo-5-methylthiopentanoic acid + L-Amino acid <=> Homomethionine + 2-Oxo acid (R08622, EC 2.6.1.-). Catalysed by branched-chain amino acid aminotransferase: ilvE.
  2-(3'-Methylthio)propylmalic acid <=> 3-(3'-Methylthio)propylmalic acid (R08624, EC 4.2.1.170). Catalysed by 3-isopropylmalate/(R)-2-methylmalate dehydratase large subunit: leuC.
  Links 2-Oxo-6-methylthiohexanoic acid and Dihomomethionine. 2-Oxo-6-methylthiohexanoic acid + L-Amino acid <=> Dihomomethionine + 2-Oxo acid (R08626, EC 2.6.1.-). Catalysed by branched-chain amino acid aminotransferase: ilvE.
  2-(4'-Methylthio)butylmalic acid <=> 3-(4'-Methylthio)butylmalic acid (R08628, EC 4.2.1.170). Catalysed by 3-isopropylmalate/(R)-2-methylmalate dehydratase large subunit: leuC.
  2-(5'-Methylthio)pentylmalic acid <=> 3-(5'-Methylthio)pentylmalic acid (R08634, EC 4.2.1.170). Catalysed by 3-isopropylmalate/(R)-2-methylmalate dehydratase large subunit: leuC.
  2-(6'-Methylthio)hexylmalic acid <=> 3-(6'-Methylthio)hexylmalic acid (R08641, EC 4.2.1.170). Catalysed by 3-isopropylmalate/(R)-2-methylmalate dehydratase large subunit: leuC.
  2-(7'-Methylthio)heptylmalic acid <=> 3-(7'-Methylthio)heptylmalic acid (R08645, EC 4.2.1.170). Catalysed by 3-isopropylmalate/(R)-2-methylmalate dehydratase large subunit: leuC.

Modules complete in this genome
  Valine/isoleucine biosynthesis, pyruvate => valine / 2-oxobutanoate => isoleucine (M00019)
  Citrate cycle, second carbon oxidation, 2-oxoglutarate => oxaloacetate (M00011)
  Leucine biosynthesis, 2-oxoisovalerate => 2-oxoisocaproate (M00432)
